AGORA2 Bifidobacterium animalis subsp animalis ATCC 25527: Alanine and aspartate metabolism
Organism: Bifidobacterium animalis subsp animalis ATCC 25527
7 reactions and 14 genes.

1. Alanine Racemase (ALAR), EC 5.1.1.1
   L-alanine <-> D-alanine  (cytosol)
   Genes: 703613.4.610.peg

2. D-alanine--D-alanine ligase (EC 6.3.2.4) (ALAALA)
   2 D-alanine + ATP -> ADP + D-Alanyl-D-alanine + proton + hydrogenphosphate  (cytosol)

3. Argininosuccinate Synthase (ARGSS), EC 6.3.4.5
   L-aspartate + ATP + L-citrulline -> AMP + N(omega)-(L-Arginino)succinate + proton + Diphosphate  (cytosol)
   Genes: 703613.4.738_23.peg

4. Argininosuccinate Lyase (ARGSL), EC 4.3.2.1
   N(omega)-(L-Arginino)succinate <-> L-arginine + Fumarate  (cytosol)
   Genes: 703613.4.660_25.peg or 703613.4.739_26.peg

5. L-aspartase (ASPT), EC 4.3.1.1
   L-aspartate -> Fumarate + Ammonium  (cytosol)
   Genes: WP_014697858.1 or BANAN_RS05125

6. Aspartate Transaminase (ASPTA), EC 2.6.1.1
   2-Oxoglutarate + L-aspartate <-> L-glutamate + Oxaloacetate  (cytosol)
   Genes: 703613.4.1077.peg or 703613.4.1263.peg or 703613.4.1313.peg or 703613.4.268.peg or 703613.4.328.peg or 703613.4.853.peg or 703613.4.957.peg

7. L-Asparagine:hydroxylamine gamma-aspartyltransferase (HAGAT)
   L-asparagine + proton + Hydroxylamine <-> L-Aspartylhydroxamate + Ammonium  (cytosol)
   Genes: WP_014697426.1